One subsystem of 1717.498 (emmamglass/PATHGENN), a genome-scale metabolic model of Corynebacterium diphtheriae: 17 reactions and 9 genes.
The model file names no subsystems; reactions are grouped by the subsystem or pathway that their identifiers have in BiGG, VMH, KEGG or MetaCyc, so a group may be only a fragment of its pathway.
Gene identifiers with a prefix, such as cdi:DIP1096, appear to be sequence matches in KEGG and can belong to other species.

1. Dihydroxy-Acid Dehydratase, EC 4.2.1.9
   2,3-Dihydroxy-3-methylvalerate → 3MOP + H2O  (cytosol)
   Genes: cdi:DIP1096

2. (S)-2-acetolactate pyruvate-lyase (carboxylating), EC 2.2.1.6, 4.1.3.18
   2 Pyruvate + H+ → CO2 + (2S)-2-hydroxy-2-methyl-3-oxobutanoate  (cytosol)
   Genes: cde:CDHC02_1007 or cdi:DIP1099

3. (R)-2,3-Dihydroxy-3-methylbutanoate:NADP+ oxidoreductase (isomerizing), EC 1.1.1.86
   NADPH + H+ + (2S)-2-hydroxy-2-methyl-3-oxobutanoate ⇌ NADP + (2R)-2,3-dihydroxy-3-methylbutanoate  (cytosol)
   Genes: cdh:CDB402_0977

4. (R)-2,3-Dihydroxy-3-methylbutanoate hydro-lyase, EC 4.2.1.9
   (2R)-2,3-dihydroxy-3-methylbutanoate → 3-Methyl-2-oxobutanoate + H2O  (cytosol)
   Genes: cdi:DIP1096

5. 2-Isopropylmalate Synthase, EC 2.3.3.13, 4.1.3.12
   H2O + Acetyl-CoA + 3-Methyl-2-oxobutanoate → 2-Isopropylmalate + CoA + H+  (cytosol)
   Genes: cds:CDC7B_0214

6. Isopropylmalate Isomerase, EC 4.2.1.33
   2-Isopropylmalate ⇌ 2-Isopropylmaleate + H2O  (cytosol)
   Genes: cdi:DIP1127 or cdi:DIP1128

7. Isopropylmalate Isomerase, EC 4.2.1.33
   3-Isopropylmalate ⇌ H2O + 2-Isopropylmaleate  (cytosol)
   Genes: cdi:DIP1127 or cdi:DIP1128

8. Valine--Pyruvate Aminotransferase, EC 2.6.1.66
   Pyruvate + L-Valine ⇌ L-Alanine + 3-Methyl-2-oxobutanoate  (cytosol)
   Genes: cdi:DIP2136

9. (S)-2-Acetolactate methylmutase, EC 1.1.1.86, 5.4.99.3
   (2S)-2-hydroxy-2-methyl-3-oxobutanoate ⇌ 2-Oxo-3-hydroxyisovalerate  (cytosol)
   Genes: cdh:CDB402_0977

10. (R)-2,3-Dihydroxy-3-methylbutanoate:NADP+ oxidoreductase, EC 1.1.1.86
   NADP + 2,3-Dihydroxy-isovalerate ⇌ NADPH + H+ + 2-Oxo-3-hydroxyisovalerate  (cytosol)
   Genes: cdh:CDB402_0977

11. (2R,3S)-3-isopropylmalate:NAD+ oxidoreductase, EC 1.1.1.85
   3-Isopropylmalate + NAD ⇌ 2-isopropyl-3-oxosuccinate + NADH + H+  (cytosol)
   Genes: cde:CDHC02_1014

12. (R)-2-Methylmalate Hydro-Lyase, EC 4.2.1.35
   D-Citramalate ⇌ H2O + Citraconate  (cytosol)
   Genes: cdi:DIP1127 or cdi:DIP1128

13. 2-methylmaleate hydratase
   Citraconate + H2O ⇌ D-erythro-3-Methylmalate  (cytosol)
   Genes: cdi:DIP1127 or cdi:DIP1128

14. (2R,3S)-3-methylmalate:NAD+ oxidoreductase, EC 1.1.1.85
   D-erythro-3-Methylmalate + NAD → NADH + CO2 + 2-Oxobutyrate  (cytosol)
   Genes: cde:CDHC02_1014

15. Acetolactate Synthase, EC 2.2.1.6
   Pyruvate + H+ + 2-Oxobutyrate ⇌ CO2 + 2-Aceto-2-hydroxybutanoate  (cytosol)
   Genes: cde:CDHC02_1007 or cdi:DIP1099

16. (S)-2-Aceto-2-hydroxybutanoate:NADP+ oxidoreductase (isomerizing), EC 1.1.1.86, 5.4.99.3
   2-Aceto-2-hydroxybutanoate ⇌ (R)-3-Hydroxy-3-methyl-2-oxopentanoate  (cytosol)
   Genes: cdh:CDB402_0977

17. (R)-2,3-Dihydroxy-3-methylpentanoate:NADP+ oxidoreductase, EC 1.1.1.86
   NADP + 2,3-Dihydroxy-3-methylvalerate ⇌ NADPH + H+ + (R)-3-Hydroxy-3-methyl-2-oxopentanoate  (cytosol)
   Genes: cdh:CDB402_0977

Subsystem: Valine, leucine and isoleucine biosynthesis